Path2Models BMID000000140855: D-Alanine metabolism
Organism: Capnocytophaga canimorsus (strain 5)
2 reactions and 4 genes.
The model assigns no subsystems; reactions are grouped by the KEGG pathway of their KEGG reaction, so a group may be only a fragment of its pathway. Arrows are two-way because the pipeline did not curate directions.

1. D-alanine:D-alanine ligase (ADP-forming), EC 6.3.2.4
   H(+) + D-alanyl-D-alanine + ADP + phosphate <-> 2 D-alanine zwitterion + ATP  (intracellular)
   Genes: Ccan_13860 or MetaCyc_GH4O_1427_MONOMER

2. alanine racemase, EC 5.1.1.1
   D-alanine zwitterion <-> L-alanine zwitterion  (intracellular)
   Genes: Ccan_12110 or MetaCyc_GH4O_1245_MONOMER

Genes: Ccan_13860, MetaCyc_GH4O_1427_MONOMER, Ccan_12110, MetaCyc_GH4O_1245_MONOMER